Lysine degradation in Azoarcus olearius
Subsystem of KBase model GCF_001682385.1, a genome-scale metabolic model of Azoarcus olearius. It holds 3 reactions and 4 genes.
The model file names no subsystems; reactions are grouped by the subsystem or pathway that their identifiers have in BiGG, VMH, KEGG or MetaCyc, so a group may be only a fragment of its pathway.

- L-Lysine + H+ -> CO2 + Cadaverine in the cytosol. L-lysine carboxy-lyase (cadaverine-forming) (EC 4.1.1.18), encoded by dqs_RS16450.
- 2-Oxo-6-aminocaproate -> H2O + H+ + delta1-Piperideine-2-carboxylate in the cytosol. 6-Amino-2-oxohexanoate cyclation, no gene assigned.
- NADH + H+ + Crotonyl-CoA -> NAD + Butyryl-CoA in the cytosol. Butanoyl-CoA:(acceptor) 2,3-oxidoreductase (EC 1.3.1.44, 1.3.8.1), encoded by dqs_RS02000 or (dqs_RS02340 and dqs_RS12920).

Genes: dqs_RS16450, dqs_RS02000, dqs_RS02340, dqs_RS12920